One subsystem of AUG15_reduced_model_CF_ZeLa_P6_Bio146 (LewisLabUCSD/iCHO3K), a genome-scale metabolic model of an organism or community that the file does not name: 1236 reactions and 123 genes (part 3 of 7).

- h2o + stearoyl-coa (n-c18:0coa) => CoA + H+ + octadecanoate (n-c18:0) in the mitochondrion. mitochondrial acyl-CoA thioesterase (C18:0) (EC 3.1.2.2), encoded by Acot7 or Acot12 or Acot9 or Acot13.
- H+ + o2 + NADPH + stearoyl-coa (n-c18:0coa) => 2 h2o + NADP+ + (7Z)-octadecenoyl-CoA in the cytosol. Stearoyl Coenzyme A 9-Desaturase, encoded by LOC100750890 or Scd5.
- h2o + (7Z)-octadecenoyl-CoA => H+ + CoA + 7z-octadecenoic acid in the cytosol. Palmitoyl Coenzyme A Hydrolase, encoded by LOC100753222 or LOC100753824 or Acot7 or Baat or LOC100756541 or Them5 or Them4 or LOC100772859 or LOC100773433 or LOC118238884.
- atp c10h12n5o13p3 + CoA + 7z-octadecenoic acid <=> amp c10h12n5o7p + diphosphate + 13z-octadecenoyl coenzyme a in the cytosol. Long-Chain-Fatty-Acid Coenzyme A Ligase, encoded by Acsl4 or Acsbg1 or Acsl3 or Acsbg2 or Slc27a2 or Acsl1 or Acsl6 or Acsl5.
- atp c10h12n5o13p3 + CoA + 13z-octadecenoic acid <=> amp c10h12n5o7p + diphosphate + 13z-octadecenoyl coenzyme a in the cytosol. Long-Chain-Fatty-Acid Coenzyme A Ligase, encoded by Acsl4 or Acsbg1 or Acsl3 or Acsbg2 or Slc27a2 or Acsl1 or Acsl6 or Acsl5.
- h2o + 13z-octadecenoyl coenzyme a => H+ + CoA + 13z-octadecenoic acid in the cytosol. Palmitoyl Coenzyme A Hydrolase, encoded by LOC100753222 or LOC100753824 or Acot7 or Baat or LOC100756541 or Them5 or Them4 or LOC100772859 or LOC100773433 or LOC118238884.
- l-carnitine + 13z-octadecenoyl coenzyme a <=> CoA + octadecenoyl carnitine in the cytosol. Carnitine O-Palmitoyltransferase, encoded by Cpt1a or Cpt1c or Cpt1b.
- l-carnitine + octadecenoyl-coa (n-c18:1coa) <=> CoA + octadecenoyl carnitine in the cytosol. transport of Octadecenoyl-CoA into mitochondrial matrix, encoded by Cpt1c or Cpt1b or Cpt1a.
- octadecenoyl carnitine [cytosol] => octadecenoyl carnitine [mitochondrion]. C181 transport into the mitochondria, encoded by Slc25a20.
- CoA + octadecenoyl carnitine => l-carnitine + octadecenoyl-coa (n-c18:1coa) in the mitochondrion. transport of Octadecenoyl-CoA into mitochondrial matrix, encoded by Cpt2.
- h2o + CoA + NAD+ + FAD + octadecenoyl-coa (n-c18:1coa) => acetyl-coa + H+ + NADH + FADH2 + 7z-hexadecenoyl coenzyme a in the mitochondrion. Beta oxidation fatty acid, encoded by (Acadl or Acadvl) and Hadha and Hadhb.
- h2o + CoA + NAD+ + FAD + 7z-hexadecenoyl coenzyme a => acetyl-coa + H+ + NADH + FADH2 + (5Z)-tetradecenoyl-CoA(4-) in the mitochondrion. Beta oxidation fatty acid, encoded by (Acadvl or Acadl) and Hadha and Hadhb.
- FAD + (5Z)-tetradecenoyl-CoA(4-) => FADH2 + trans,cis-myristo-2,5-dienoyl coenzyme a in the mitochondrion. acyl-CoA dehydrogenase (n-5,C14:1), encoded by Acadm or Acadl or Acadvl or Acad9.
- h2o + trans,cis-myristo-2,5-dienoyl coenzyme a <=> (3S,5Z)-3-hydroxytetradec-5-enoyl-CoA(4-) in the mitochondrion. 3-hydroxyacyl-CoA dehydratase (n-5,C14:1), encoded by Hadha.
- NAD+ + (3S,5Z)-3-hydroxytetradec-5-enoyl-CoA(4-) => H+ + NADH + 3-oxomyrist-5-enoyl coenzyme a in the mitochondrion. 3-hydroxyacyl-CoA dehydrogenase (n-5,C14:1), encoded by Hadha.
- CoA + 3-oxomyrist-5-enoyl coenzyme a => acetyl-coa + 3Z-dodecenoyl-CoA in the mitochondrion. acetyl-CoA C-acyltransferase (n-5,C14:1), encoded by Acaa2 or Hadhb.
- FAD + 7z-hexadecenoyl coenzyme a => FADH2 + trans,cis-hexadeca-2,7-dienoyl coenzyme a in the mitochondrion. acyl-CoA dehydrogenase (n-7,C16:1), encoded by Acadl or Acadvl or Acad9.
- h2o + trans,cis-hexadeca-2,7-dienoyl coenzyme a <=> (s)-3-hydroxy-7-hexadecenoyl coenzyme a in the mitochondrion. 3-hydroxyacyl-CoA dehydratase (n-7,C16:1), encoded by Hadha.
- NAD+ + (s)-3-hydroxy-7-hexadecenoyl coenzyme a => H+ + NADH + (7Z)-3-oxohexadecenoyl-CoA(4-) in the mitochondrion. 3-hydroxyacyl-CoA dehydrogenase (n-7,C16:1), encoded by Hadha.
- CoA + (7Z)-3-oxohexadecenoyl-CoA(4-) => acetyl-coa + (5Z)-tetradecenoyl-CoA(4-) in the mitochondrion. acetyl-CoA C-acyltransferase (n-7,C16:1), encoded by Acaa2 or Hadhb.
- FAD + octadecenoyl-coa (n-c18:1coa) => FADH2 + (2E,9Z)-octadecadienoyl-CoA(4-) in the mitochondrion. Long-Chain-Acyl Coenzyme A Dehydrogenase, encoded by Acadl or Acad9.
- h2o + (2E,9Z)-octadecadienoyl-CoA(4-) => (s)-3-hydroxy-11-cis-octadecenoyl coenzyme a in the mitochondrion. Enoyl Coenzyme A Hydratase, encoded by Hadha or Echs1.
- NAD+ + (s)-3-hydroxy-11-cis-octadecenoyl coenzyme a => H+ + NADH + (11Z)-3-oxooctadecenoyl-CoA in the mitochondrion. 3-Hydroxyacyl Coenzyme A Dehydrogenase, encoded by Hsd17b10 or Hadha or Hadh.
- CoA + (11Z)-3-oxooctadecenoyl-CoA => acetyl-coa + hexadec-2-enoyl-CoA in the mitochondrion. Acetyl Coenzyme A C-Acyltransferase, encoded by Hadha or Hadhb or Acaa2.
- FAD + hexadec-2-enoyl-CoA <=> FADH2 + trans,cis-hexadeca-2,9-dienoyl coenzyme a in the mitochondrion. acyl-CoA dehydrogenase (n-9,C16:1), encoded by Acadm or Acadl or Acadvl or Acad9.
- h2o + trans,cis-hexadeca-2,9-dienoyl coenzyme a <=> (S)-3-hydroxy-(9Z)-hexadecenoyl-CoA in the mitochondrion. 3-hydroxyacyl-CoA dehydratase (n-9,C16:1), encoded by Echs1 or Hadha or Ehhadh.
- NAD+ + (S)-3-hydroxy-(9Z)-hexadecenoyl-CoA <=> H+ + NADH + 3-ketopalmitoleoyl-CoA in the mitochondrion. 3-hydroxyacyl-CoA dehydrogenase (n-9,C16:1), encoded by Hadha or Ehhadh or Hadh or Hsd17b10 or Hadhb.
- h2o + hexadec-2-enoyl-CoA => CoA + H+ + hexadecenoate (n-c16:1) in the mitochondrion. mitochondrial acyl-CoA thioesterase (C16:1), encoded by Acot7 or Acot9 or Acot13 or Them4 or Them5 or Acot11.
- CoA + atp c10h12n5o13p3 + hexadecenoate (n-c16:1) => amp c10h12n5o7p + diphosphate + hexadec-2-enoyl-CoA in the mitochondrion. Long-Chain-Fatty-Acid- Coenzyme A Ligase, encoded by Acsl3.
- h2o + CoA + NAD+ + hexadec-2-enoyl-CoA => acetyl-coa + H+ + NADH + tetradecanoyl-coa (n-c14:0coa) in the mitochondrion. Beta oxidation fatty acid, encoded by Hadha and Hadhb.
- h2o + (2E,9Z)-octadecadienoyl-CoA(4-) <=> (S)-3-hyroxy-(9Z)-octadecenoyl-CoA in the mitochondrion. 3-hydroxyacyl-CoA dehydratase (n-c18:1(n-7)), encoded by Hadha or Echs1 or Ehhadh.
- NAD+ + (S)-3-hyroxy-(9Z)-octadecenoyl-CoA => H+ + NADH + 3-oxo-(9Z)-octadecenoyl-CoA in the mitochondrion. 3-hydroxyacyl-CoA dehydrogenase (n-c18:1(n-7)), encoded by Hadha or Ehhadh or Hadh or Hsd17b10 or Hadhb.
- CoA + 3-oxo-(9Z)-octadecenoyl-CoA => acetyl-coa + 7z-hexadecenoyl coenzyme a in the mitochondrion. acetyl-CoA C-acyltransferase (n-9,C18:1), encoded by Acaa2 or Hadhb.
- CoA + 3-oxo-(9Z)-octadecenoyl-CoA => acetyl-coa + hexadec-2-enoyl-CoA in the mitochondrion. acetyl-CoA C-acyltransferase (n-c18:1(n-7)), encoded by Acaa2 or Hadhb or Scp2.
- H+ + malonyl coa c24h33n7o19p3s + (7Z)-octadecenoyl-CoA => co2 + CoA + (9Z)-3-oxoicosenoyl-CoA(4-) in the cytosol. Very-Long-Chain 3-Oxoacyl Coenzyme A Synthase, encoded by Elovl5 or Elovl1 or Elovl4 or Elovl3 or Elovl7 or LOC100763438 or Elovl2.
- H+ + NADPH + (9Z)-3-oxoicosenoyl-CoA(4-) => NADP+ + 3(s)-hydroxy-9-cis-eicosenoyl coenzyme a in the cytosol. Very-Long-Chain 3-Oxoacyl Coenzyme A Reductase, encoded by Hsd17b12.
- 3(s)-hydroxy-9-cis-eicosenoyl coenzyme a => h2o + trans,cis-2,9-eicosadienoyl coenzyme a in the cytosol. Very-Long-Chain (3R)-3-Hydroxyacyl Coenzyme A Dehydratase, encoded by Hacd3 or Higd2a or Hacd1 or Hacd4 or Hacd2.
- H+ + NADPH + trans,cis-2,9-eicosadienoyl coenzyme a => NADP+ + 9z-eicosenoyl coenzyme a in the cytosol. Very-Long-Chain Enoyl Coenzyme A Reductase, encoded by Tecr or Tecrl.
- atp c10h12n5o13p3 + CoA + 9z-eicosenoic acid <=> amp c10h12n5o7p + diphosphate + 9z-eicosenoyl coenzyme a in the cytosol. Long-Chain-Fatty-Acid Coenzyme A Ligase, encoded by Acsl4 or Acsbg1 or Acsl3 or Acsbg2 or Slc27a2 or Acsl1 or Acsl6 or Acsl5.
- h2o + 9z-eicosenoyl coenzyme a => H+ + CoA + 9z-eicosenoic acid in the cytosol. Palmitoyl Coenzyme A Hydrolase, encoded by LOC100753222 or LOC100753824 or Acot7 or Baat or LOC100756541 or Them5 or Them4 or LOC100772859 or LOC100773433 or LOC118238884.
- H+ + malonyl coa c24h33n7o19p3s + 9z-eicosenoyl coenzyme a => co2 + CoA + 3-oxo-11cis-docosenoyl coenzyme a in the cytosol. Very-Long-Chain 3-Oxoacyl Coenzyme A Synthase, encoded by Elovl5 or Elovl1 or Elovl4 or Elovl3 or Elovl7 or LOC100763438 or Elovl2.
- H+ + NADPH + 3-oxo-11cis-docosenoyl coenzyme a => NADP+ + 3(s)-hydroxy-11cis-docosenoyl coenzyme a in the cytosol. Very-Long-Chain 3-Oxoacyl Coenzyme A Reductase, encoded by Hsd17b12.
- 3(s)-hydroxy-11cis-docosenoyl coenzyme a => h2o + trans,cis-2,11-docosadienoyl coenzyme a in the cytosol. Very-Long-Chain (3R)-3-Hydroxyacyl Coenzyme A Dehydratase, encoded by Hacd3 or Higd2a or Hacd1 or Hacd4 or Hacd2.
- H+ + NADPH + trans,cis-2,11-docosadienoyl coenzyme a => NADP+ + 11z-docosenoyl coenzyme a in the cytosol. Very-Long-Chain Enoyl Coenzyme A Reductase, encoded by Tecr or Tecrl.
- atp c10h12n5o13p3 + CoA + 11z-docosenoic acid <=> amp c10h12n5o7p + diphosphate + 11z-docosenoyl coenzyme a in the cytosol. Long-Chain-Fatty-Acid Coenzyme A Ligase, encoded by Acsl4 or Acsbg1 or Acsl3 or Acsbg2 or Slc27a2 or Acsl1 or Acsl6 or Acsl5.
- h2o + 11z-docosenoyl coenzyme a => H+ + CoA + 11z-docosenoic acid in the cytosol. Palmitoyl Coenzyme A Hydrolase, encoded by LOC100753222 or LOC100753824 or Acot7 or Baat or LOC100756541 or Them5 or Them4 or LOC100772859 or LOC100773433 or LOC118238884.
- l-carnitine + 11z-docosenoyl coenzyme a <=> CoA + docosenoylcarnitine(11) in the cytosol. Carnitine O-Palmitoyltransferase, encoded by Cpt1a or Cpt1c or Cpt1b.
- l-carnitine + 9z-eicosenoyl coenzyme a <=> CoA + eicosenoylcarnitine(11) in the cytosol. Carnitine O-Palmitoyltransferase, encoded by Cpt1a or Cpt1c or Cpt1b.
- l-carnitine + (7Z)-octadecenoyl-CoA <=> CoA + octadecenoylcarnitine(11) in the cytosol. Carnitine O-Palmitoyltransferase, encoded by Cpt1a or Cpt1c or Cpt1b.
- h2o + stearoyl-coa (n-c18:0coa) => H+ + CoA + octadecanoate (n-c18:0) in the cytosol. acyl-CoA thioesterase (C18:0), encoded by Acot7 or Acot11 or Acot13 or LOC100773433.
- atp c10h12n5o13p3 + CoA + octadecanoate (n-c18:0) => amp c10h12n5o7p + diphosphate + stearoyl-coa (n-c18:0coa) in the cytosol. C180 fatty acid activation, encoded by Acsl1 or Acsl3 or Acsbg1 or Acsl4 or Acsl6 or LOC100772169 or Acsbg2 or Acsl5 or LOC100773414 or Slc27a3.
- H+ + stearoyl-coa (n-c18:0coa) + malonyl coa c24h33n7o19p3s => co2 + CoA + 3-oxoicosanoyl-coa(4-) in the cytosol. RE0565 (EC 2.3.1.199), encoded by Elovl4 or LOC100763438 or Elovl5 or Elovl2.
- H+ + NADPH + 3-oxoicosanoyl-coa(4-) <=> NADP+ + 3-hydroxyeicosanoyl-coa (4-) in the cytosol. RE0566, no gene assigned.
- 3-hydroxyeicosanoyl-coa (4-) <=> h2o + trans-2-icosenoyl-CoA(4-) in the cytosol. RE0567, no gene assigned.
- H+ + NADPH + trans-2-icosenoyl-CoA(4-) <=> NADP+ + arachidyl coenzyme a in the cytosol. RE0568, encoded by Rpl14.
- arachidyl coenzyme a + l-carnitine <=> CoA + arachidyl carnitine in the cytosol. carnitine transferase, encoded by Cpt1c or Cpt1b or Cpt1a.
- arachidyl carnitine [cytosol] => arachidyl carnitine [mitochondrion]. transport into the mitochondria (carnitine), encoded by Slc25a20.
- CoA + arachidyl carnitine => l-carnitine + arachidyl coenzyme a in the mitochondrion. carnitine transferase, encoded by Cpt2.
- h2o + CoA + NAD+ + FAD + arachidyl coenzyme a => acetyl-coa + H+ + NADH + FADH2 + stearoyl-coa (n-c18:0coa) in the mitochondrion. Beta oxidation of long chain fatty acid, encoded by Acadm or Acadl or (Acadvl and Hadha and Hadhb and Decr1 and Eci1) or LOC100773350 or Eci2.
- FAD + arachidyl coenzyme a => FADH2 + trans-2-icosenoyl-CoA(4-) in the mitochondrion. acyl-CoA dehydrogenase (n-C20:0), encoded by Acadm or Acadl or Acadvl or Acad9.
- h2o + trans-2-icosenoyl-CoA(4-) <=> 3-hydroxyeicosanoyl-coa (4-) in the mitochondrion. 3-hydroxyacyl-CoA dehydratase (n-C20:0), encoded by Hadha.
- NAD+ + 3-hydroxyeicosanoyl-coa (4-) => H+ + NADH + 3-oxoicosanoyl-coa(4-) in the mitochondrion. 3-hydroxyacyl-CoA dehydrogenase (n-C20:0), encoded by Hadha or Hadh.
- CoA + 3-oxoicosanoyl-coa(4-) => acetyl-coa + stearoyl-coa (n-c18:0coa) in the mitochondrion. acetyl-CoA C-acyltransferase (n-C20:0), encoded by Acaa2 or Hadhb.
- h2o + arachidyl coenzyme a <=> CoA + H+ + arachidate in the mitochondrion. RE0577, encoded by LOC100772859 or Acot7.
- h2o + arachidyl coenzyme a => H+ + CoA + arachidic acid in the cytosol. acyl-CoA thioesterase (C20:0), encoded by Acot7 or Acot13 or LOC100773433.
- atp c10h12n5o13p3 + CoA + arachidic acid => amp c10h12n5o7p + diphosphate + arachidyl coenzyme a in the cytosol. fatty-acid--CoA ligase, encoded by Acsl1 or Acsl3 or Acsl4 or Acsl5 or Acsl6 or Acsbg2 or LOC100773414.
- H+ + palmitoyl-coa (n-c16:0coa) + malonyl coa c24h33n7o19p3s => co2 + CoA + 3-oxooctadecanoyl-coa(4-) in the cytosol. Very-Long-Chain 3-Oxoacyl Coenzyme A Synthase, encoded by LOC100763438 or Elovl1 or Elovl7.
- H+ + NADPH + 3-oxooctadecanoyl-coa(4-) <=> NADP+ + 3-hydroxyoctadecanoyl-coa(4-) in the cytosol. RE0581 (EC 1.1.1.211, 1.1.1.330), no gene assigned.
- 3-hydroxyoctadecanoyl-coa(4-) => h2o + trans-octadec-2-enoyl-coa in the cytosol. Very-Long-Chain (3R)-3-Hydroxyacyl Coenzyme A Dehydratase, encoded by Hacd3 or Higd2a or Hacd1 or Hacd4 or Hacd2.
- h2o + trans-octadec-2-enoyl-coa => H+ + CoA + elaidic acid in the cytosol. acyl-CoA thioesterase (C18:12), encoded by Acot7 or Acot11 or Acot13 or Acot12 or Them4.
- atp c10h12n5o13p3 + CoA + elaidic acid => amp c10h12n5o7p + diphosphate + trans-octadec-2-enoyl-coa in the cytosol. fatty-acid--CoA ligase, encoded by Acsl1 or Acsl3 or Acsbg1 or Acsl4 or Acsl6 or LOC100772169 or Acsbg2 or Acsl5 or LOC100773414 or Slc27a3.
- l-carnitine + trans-octadec-2-enoyl-coa <=> CoA + elaidic carnitine in the cytosol. carnitine O-palmitoyltransferase, encoded by Cpt1c or Cpt1b or Cpt1a.
- elaidic carnitine [cytosol] => elaidic carnitine [mitochondrion]. transport into the mitochondria (carnitine), encoded by Slc25a20.
- CoA + elaidic carnitine => l-carnitine + trans-octadec-2-enoyl-coa in the mitochondrion. carnitine fatty-acyl transferase (elaidic carnitine), encoded by Cpt2.
- l-carnitine + 9e-octadecenoic acid <=> CoA + elaidic carnitine in the cytosol. Carnitine O-Palmitoyltransferase, encoded by Cpt1a or Cpt1c or Cpt1b.
- atp c10h12n5o13p3 + CoA + elaidic acid <=> amp c10h12n5o7p + diphosphate + 9e-octadecenoic acid in the cytosol. Long-Chain-Fatty-Acid Coenzyme A Ligase, encoded by Acsl4 or Acsbg1 or Acsl3 or Acsbg2 or Slc27a2 or Acsl1 or Acsl6 or Acsl5.
- h2o + 9e-octadecenoic acid => H+ + CoA + elaidic acid in the cytosol. Palmitoyl Coenzyme A Hydrolase, encoded by LOC100753222 or LOC100753824 or Acot7 or Baat or LOC100756541 or Them5 or Them4 or LOC100772859 or LOC100773433 or LOC118238884.
- H+ + o2 + NADPH + palmitoyl-coa (n-c16:0coa) <=> 2 h2o + NADP+ + hexadec-2-enoyl-CoA in the cytosol. BiGGRxn48, encoded by LOC100751184 or Scd5.
- l-carnitine + hexadec-2-enoyl-CoA <=> CoA + Hexadecenoyl carnitine in the cytosol. Palmitoyl-CoA:L-carnitine O-palmitoyltransferase Fatty acid metabolism EC:2.3.1.21, encoded by Cpt1c or Cpt1b or Cpt1a.
- Hexadecenoyl carnitine [cytosol] => Hexadecenoyl carnitine [mitochondrion]. C161 transport into the mitochondria, encoded by Slc25a20.
- CoA + Hexadecenoyl carnitine => l-carnitine + hexadec-2-enoyl-CoA in the mitochondrion. transport of Hexadecenoyl-CoA into mitochondrial matrix, encoded by Cpt2.
- atp c10h12n5o13p3 + CoA + hexadecenoate (n-c16:1) <=> amp c10h12n5o7p + diphosphate + hexadec-2-enoyl-CoA in the cytosol. fatty-acid--CoA ligase (hexadecenoate), encoded by Acsl1 or Acsl3 or Acsbg1 or Acsl4 or Acsl6 or LOC100772169 or Acsbg2 or Acsl5 or LOC100773414 or Slc27a3.
- h2o + hexadec-2-enoyl-CoA => H+ + CoA + hexadecenoate (n-c16:1) in the cytosol. acyl-CoA thioesterase (C16:1), encoded by Acot7 or Acot11 or Acot13 or LOC100773433.
- atp c10h12n5o13p3 + CoA + hexadecenoate (n-c16:1) => amp c10h12n5o7p + diphosphate + trans-hexadec-2-enoyl-coa in the cytosol. EC:6.2.1.3, encoded by Acsl4 or Acsl3 or Acsbg2 or Slc27a2 or Acsl1 or Acsl6 or Acsl5.
- l-carnitine + trans-hexadec-2-enoyl-coa <=> CoA + trans-hexadec-2-enoyl carnitine in the cytosol. carnitine O-palmitoyltransferase, encoded by Cpt1c or Cpt1b or Cpt1a.
- trans-hexadec-2-enoyl carnitine [cytosol] => trans-hexadec-2-enoyl carnitine [mitochondrion]. C161 transport into the mitochondria, encoded by Slc25a20.
- CoA + trans-hexadec-2-enoyl carnitine => l-carnitine + trans-hexadec-2-enoyl-coa in the mitochondrion. C161 transport into the mitochondria, encoded by Cpt2.
- l-carnitine + 7z-hexadecenoyl coenzyme a <=> CoA + trans-hexadec-2-enoyl carnitine in the cytosol. Carnitine O-Palmitoyltransferase, encoded by Cpt1a or Cpt1c or Cpt1b.
- H+ + o2 + NADPH + palmitoyl-coa (n-c16:0coa) => 2 h2o + NADP+ + 7z-hexadecenoyl coenzyme a in the cytosol. Stearoyl Coenzyme A 9-Desaturase, encoded by LOC100750890 or Scd5.
- atp c10h12n5o13p3 + CoA + 7z-hexadecenoic acid <=> amp c10h12n5o7p + diphosphate + 7z-hexadecenoyl coenzyme a in the cytosol. Long-Chain-Fatty-Acid Coenzyme A Ligase, encoded by Acsl4 or Acsbg1 or Acsl3 or Acsbg2 or Slc27a2 or Acsl1 or Acsl6 or Acsl5.
- h2o + 7z-hexadecenoyl coenzyme a => H+ + CoA + 7z-hexadecenoic acid in the cytosol. Palmitoyl Coenzyme A Hydrolase, encoded by LOC100753222 or LOC100753824 or Acot7 or Baat or LOC100756541 or Them5 or Them4 or LOC100772859 or LOC100773433 or LOC118238884.
- h2o + tetradecanoyl-coa (n-c14:0coa) => H+ + CoA + tetradecanoate (n-c14:0) in the cytosol. acyl-CoA thioesterase (C14:0), encoded by Acot7 or Acot11 or Acot13 or LOC100773433.
- atp c10h12n5o13p3 + CoA + tetradecanoate (n-c14:0) => amp c10h12n5o7p + diphosphate + tetradecanoyl-coa (n-c14:0coa) in the cytosol. fatty-acid--CoA ligase (tetradecanoate), encoded by Acsl3.
- H+ + o2 + NADPH + tetradecanoyl-coa (n-c14:0coa) => 2 h2o + NADP+ + 9e-tetradecenoyl coenzyme a in the cytosol. Stearoyl Coenzyme A 9-Desaturase, encoded by LOC100750890 or Scd5.
- atp c10h12n5o13p3 + CoA + 9e-tetradecenoic acid (n-c14:1) <=> amp c10h12n5o7p + diphosphate + 9e-tetradecenoyl coenzyme a in the cytosol. Long-Chain-Fatty-Acid Coenzyme A Ligase, encoded by Acsl4 or Acsbg1 or Acsl3 or Acsbg2 or Slc27a2 or Acsl1 or Acsl6 or Acsl5.
- h2o + 9e-tetradecenoyl coenzyme a => H+ + CoA + 9e-tetradecenoic acid (n-c14:1) in the cytosol. Palmitoyl Coenzyme A Hydrolase, encoded by LOC100753222 or LOC100753824 or Acot7 or Baat or LOC100756541 or Them5 or Them4 or LOC100772859 or LOC100773433 or LOC118238884.
- 2 H+ + l-carnitine + 9e-tetradecenoyl coenzyme a <=> CoA + tetradecanoylcarnitine in the cytosol. Carnitine O-Palmitoyltransferase, encoded by Cpt1a or Cpt1c or Cpt1b.
- l-carnitine + tetradecanoyl-coa (n-c14:0coa) <=> CoA + tetradecanoylcarnitine in the cytosol. Production of Myristoylcarnitine, encoded by Cpt1b or Cpt1a or Cpt1c or Cpt2.
- tetradecanoylcarnitine [cytosol] => tetradecanoylcarnitine [mitochondrion]. transport into the mitochondria (carnitine), encoded by Slc25a20.
- H+ + o2 + NADPH + tetradecanoyl-coa (n-c14:0coa) => 2 h2o + NADP+ + cis-7-tetradecenoyl-CoA in the cytosol. Stearoyl Coenzyme A 9-Desaturase, encoded by LOC100750890 or Scd5.
- atp c10h12n5o13p3 + CoA + 7z-tetradecenoic acid <=> amp c10h12n5o7p + diphosphate + cis-7-tetradecenoyl-CoA in the cytosol. Long-Chain-Fatty-Acid Coenzyme A Ligase, encoded by Acsl4 or Acsbg1 or Acsl3 or Acsbg2 or Slc27a2 or Acsl1 or Acsl6 or Acsl5.
- h2o + cis-7-tetradecenoyl-CoA => H+ + CoA + 7z-tetradecenoic acid in the cytosol. Palmitoyl Coenzyme A Hydrolase, encoded by LOC100763447 or LOC100753824 or Acot7 or Baat or LOC100756541 or Them5 or Them4 or LOC100772859 or LOC100773433 or LOC118238884.
- l-carnitine + cis-7-tetradecenoyl-CoA <=> CoA + tetradecenoylcarnitine(7) in the cytosol. Carnitine O-Palmitoyltransferase, encoded by Cpt1a or Cpt1c or Cpt1b.
- H+ + o2 + NADPH + tetradecanoyl-coa (n-c14:0coa) => 2 h2o + NADP+ + (5Z)-tetradecenoyl-CoA(4-) in the cytosol. Stearoyl Coenzyme A 9-Desaturase, encoded by LOC100750890 or Scd5.
- atp c10h12n5o13p3 + CoA + 5z-tetradecenoic acid <=> amp c10h12n5o7p + diphosphate + (5Z)-tetradecenoyl-CoA(4-) in the cytosol. Long-Chain-Fatty-Acid Coenzyme A Ligase, encoded by Acsl4 or Acsbg1 or Acsl3 or Acsbg2 or Slc27a2 or Acsl1 or Acsl6 or Acsl5.
- h2o + (5Z)-tetradecenoyl-CoA(4-) => H+ + CoA + 5z-tetradecenoic acid in the cytosol. Palmitoyl Coenzyme A Hydrolase, encoded by LOC100753222 or LOC100753824 or Acot7 or Baat or LOC100756541 or Them5 or Them4 or LOC100772859 or LOC100773433 or LOC118238884.
- l-carnitine + (5Z)-tetradecenoyl-CoA(4-) <=> CoA + tetradecenoylcarnitine(9) in the cytosol. Carnitine O-Palmitoyltransferase, encoded by Cpt1a or Cpt1c or Cpt1b.
- h2o + dodecanoyl-coa (n-c12:0coa) => H+ + CoA + dodecanoate (n-c12:0) in the cytosol. acyl-CoA thioesterase (C12:0), encoded by Acot7 or Acot11 or Acot13 or LOC100773433.
- 3 H+ + 2 NADPH + dodecanoyl-acp (n-c12:0acp) + malonyl coa c24h33n7o19p3s => h2o + co2 + 2 NADP+ + CoA + myristoyl-acp (n-c14:0acp) in the cytosol. fatty-acid biosynthesis (n-C14:0ACP), encoded by Fasn.
- h2o + myristoyl-acp (n-c14:0acp) => H+ + tetradecanoate (n-c14:0) + acyl carrier protein in the cytosol. fatty-acyl-ACP hydrolase, encoded by Fasn or Olah.
- 3 H+ + 2 NADPH + myristoyl-acp (n-c14:0acp) + malonyl coa c24h33n7o19p3s => h2o + co2 + 2 NADP+ + CoA + palmitoyl-acp (n-c16:0acp) in the cytosol. fatty-acid biosynthesis (n-C16:0ACP), encoded by Fasn.
- h2o + palmitoyl-acp (n-c16:0acp) => H+ + hexadecanoate (n-c16:0) + acyl carrier protein in the cytosol. fatty-acyl-ACP hydrolase, encoded by Fasn or Olah.
- 3 H+ + 2 NADPH + palmitoyl-acp (n-c16:0acp) + malonyl coa c24h33n7o19p3s => h2o + co2 + 2 NADP+ + CoA + octadecanoyl-acp (n-c18:0acp) in the cytosol. fatty-acid biosynthesis (n-C18:0ACP), encoded by Fasn.
- NADP+ + palmitoyl-acp (n-c16:0acp) => H+ + NADPH + trans-hexadec-2-enoyl-[acyl-carrier protein] in the cytosol. Hexadecanoyl-[Acyl-Carrier Protein:Malonyl Coenzyme A C-Acyltransferase (Decarboxylating, Oxoacyl- And Enoyl-Reducing And Thioester-Hydrolysing) Fatty Acid Biosynthesis, encoded by Fasn.
- NADP+ + myristoyl-acp (n-c14:0acp) => H+ + NADPH + trans-tetradec-2-enoyl-[acyl-carrier protein] in the cytosol. Tetradecanoyl-[Acyl-Carrier Protein]:Malonyl Coenzyme A C-Acyltransferase (Decarboxylating, Oxoacyl- And Enoyl-Reducing And Thioester-Hydrolysing) Fatty Acid Biosynthesis, encoded by Fasn.
- NADP+ + dodecanoyl-acp (n-c12:0acp) => H+ + NADPH + trans-dodec-2-enoyl-[acyl-carrier protein] in the cytosol. Dodecanoyl-[Acyl-Carrier Protein]: Malonyl Coenzyme A C-Acyltransferase (Decarboxylating, Oxoacyl- And Enoyl-Reducing And Thioester-Hydrolysing) Fatty Acid Biosynthesis, encoded by Fasn.
- NADP+ + decanoyl-acp => H+ + NADPH + trans-dec-2-enoyl-[acyl-carrier protein] in the cytosol. Decanoyl-[Acyl-Carrier Protein]:Malonyl Coenzyme A C-Acyltransferase (Decarboxylating, Oxoacyl- And Enoyl-Reducing And Thioester-Hydrolysing) Fatty Acid Biosynthesis, encoded by Fasn.
- H+ + malonyl-[acyl-carrier protein] + butyryl-acp (n-c4:0acp) => co2 + acyl carrier protein + 3-oxohexanoyl-[acyl-carrier protein] in the cytosol. 3-oxoacyl-[acyl-carrier-protein] synthase (n-C6:0) (EC 2.3.1.86), encoded by Fasn.
- H+ + NADPH + 3-oxohexanoyl-[acyl-carrier protein] => NADP+ + (r)-3-hydroxyhexanoyl-[acyl-carrier protein] in the cytosol. 3-oxoacyl-[acyl-carrier-protein] reductase (n-C6:0) (EC 1.1.1.100, 2.3.1.-, 2.3.1.85), encoded by Fasn.
- (r)-3-hydroxyhexanoyl-[acyl-carrier protein] => h2o + trans-hex-2-enoyl-[acyl-carrier protein] in the cytosol. (3R)-3-Hydroxybutanoyl-[Acyl-Carrier-Protein] Hydro-Lyase Fatty Acid Biosynthesis (EC 2.3.1.-, 2.3.1.85, 2.3.1.86), encoded by Fasn.
- H+ + NADPH + trans-hex-2-enoyl-[acyl-carrier protein] => NADP+ + hexanoyl-acp (n-c6:0acp) in the cytosol. enoyl-[acyl-carrier-protein] reductase (NADPH) (n-C6:0) (EC 2.3.1.86), encoded by Fasn.
- H+ + malonyl-[acyl-carrier protein] + hexanoyl-acp (n-c6:0acp) => co2 + acyl carrier protein + 3-oxooctanoyl-[acyl-carrier protein] in the cytosol. 3-oxoacyl-[acyl-carrier-protein] synthase (n-C8:0) (EC 2.3.1.86), encoded by Fasn.
- H+ + NADPH + 3-oxooctanoyl-[acyl-carrier protein] => NADP+ + (r)-3-hydroxyoctanoyl-[acyl-carrier protein] in the cytosol. 3-oxoacyl-[acyl-carrier-protein] reductase (n-C8:0) (EC 1.1.1.100, 2.3.1.-, 2.3.1.85), encoded by Fasn.
- (r)-3-hydroxyoctanoyl-[acyl-carrier protein] => h2o + trans-Oct-2-enoyl-[acyl-carrier protein] in the cytosol. 3-hydroxyacyl-[acyl-carrier-protein] dehydratase (n-C8:0) (EC 2.3.1.-, 2.3.1.85, 2.3.1.86), encoded by Fasn.
- H+ + NADPH + trans-Oct-2-enoyl-[acyl-carrier protein] => NADP+ + octanoyl-acp in the cytosol. enoyl-[acyl-carrier-protein] reductase (NADPH) (n-C8:0) (EC 2.3.1.86), encoded by Fasn.
- NADP+ + octanoyl-acp => H+ + NADPH + trans-Oct-2-enoyl-[acyl-carrier protein] in the cytosol. Octanoyl-[Acyl-Carrier Protein]:Malonyl Coenzyme A C-Acyltransferase (Decarboxylating, Oxoacyl- And Enoyl-Reducing And Thioester-Hydrolysing) Fatty Acid Biosynthesis, encoded by Fasn.
- NADP+ + hexanoyl-acp (n-c6:0acp) => H+ + NADPH + trans-hex-2-enoyl-[acyl-carrier protein] in the cytosol. Hexanoyl-[Acyl-Carrier Protein]:Oxoacyl- And Enoyl-Reducing And Thioester-Hydrolysing) Fatty Acid Biosynthesis, encoded by Fasn.
- H+ + malonyl-[acyl-carrier protein] + pentanoyl-acp => co2 + acyl carrier protein + 3-oxoheptanoyl-acp in the cytosol. Fatty-Acid Synthase, encoded by Fasn.
- H+ + NADPH + 3-oxoheptanoyl-acp => NADP+ + 3-hydroxyheptanoyl-acp in the cytosol. Fatty-Acid Synthase, encoded by Fasn.
- 3-hydroxyheptanoyl-acp => h2o + (2e)-heptenoyl-acp in the cytosol. Fatty-Acid Synthase, encoded by Fasn.
- H+ + NADPH + (2e)-heptenoyl-acp => NADP+ + heptanoyl-acp in the cytosol. Fatty-Acid Synthase, encoded by Fasn.
- H+ + malonyl-[acyl-carrier protein] + heptanoyl-acp => co2 + acyl carrier protein + 3-oxononanoyl-acp in the cytosol. Fatty-Acid Synthase, encoded by Fasn.
- H+ + NADPH + 3-oxononanoyl-acp => NADP+ + 3-hydroxynonanoyl-acp in the cytosol. Fatty-Acid Synthase, encoded by Fasn.
- 3-hydroxynonanoyl-acp => h2o + (2e)-nonenoyl-acp in the cytosol. Fatty-Acid Synthase, encoded by Fasn.
- H+ + NADPH + (2e)-nonenoyl-acp => NADP+ + nonanoyl-acp in the cytosol. Fatty-Acid Synthase, encoded by Fasn.
- H+ + malonyl-[acyl-carrier protein] + nonanoyl-acp => co2 + acyl carrier protein + 3-oxoundecanoyl-acp in the cytosol. Fatty-Acid Synthase, encoded by Fasn.
- H+ + NADPH + 3-oxoundecanoyl-acp => NADP+ + 3-hydroxyundecanoyl-acp in the cytosol. Fatty-Acid Synthase, encoded by Fasn.
- 3-hydroxyundecanoyl-acp => h2o + (2e)-undecenoyl-acp in the cytosol. Fatty-Acid Synthase, encoded by Fasn.
- H+ + NADPH + (2e)-undecenoyl-acp => NADP+ + undecanoyl-acp in the cytosol. Fatty-Acid Synthase, encoded by Fasn.
- H+ + malonyl-[acyl-carrier protein] + undecanoyl-acp => co2 + acyl carrier protein + 3-oxotridecanoyl-acp in the cytosol. Fatty-Acid Synthase, encoded by Fasn.
- H+ + NADPH + 3-oxotridecanoyl-acp => NADP+ + 3-hydroxytridecanoyl-acp in the cytosol. Fatty-Acid Synthase, encoded by Fasn.
- 3-hydroxytridecanoyl-acp => h2o + (2e)-tridecenoyl-acp in the cytosol. Fatty-Acid Synthase, encoded by Fasn.
- H+ + NADPH + (2e)-tridecenoyl-acp => NADP+ + tridecanoyl-acp in the cytosol. Fatty-Acid Synthase, encoded by Fasn.
- h2o + tridecanoyl-acp => tridecanoic acid + acyl carrier protein in the cytosol. Oleoyl-[Acyl-Carrier-Protein] Hydrolase, encoded by Olah or Fasn.
- atp c10h12n5o13p3 + CoA + tridecanoic acid <=> amp c10h12n5o7p + diphosphate + tridecanoyl coenzyme a in the cytosol. Long-Chain-Fatty-Acid Coenzyme A Ligase, encoded by Acsl4 or Acsbg1 or Acsl3 or Acsbg2 or Slc27a2 or Acsl1 or Acsl6 or Acsl5.
- h2o + tridecanoyl coenzyme a => H+ + CoA + tridecanoic acid in the cytosol. Palmitoyl Coenzyme A Hydrolase, encoded by LOC100753222 or LOC100753824 or Acot7 or Baat or LOC100756541 or Them5 or Them4 or LOC100772859 or LOC100773433 or LOC118238884.
- CoA + tridecanoylcarnitine <=> l-carnitine + tridecanoyl coenzyme a in the cytosol. Carnitine O-Palmitoyltransferase, encoded by Cpt1a or Cpt1c or Cpt1b.
- c20:4-coa + l-carnitine <=> CoA + c20:4 carnitine in the cytosol. carnitine C20:4 transferase, encoded by Cpt1c or Cpt1b or Cpt1a.
- c20:4 carnitine [cytosol] => c20:4 carnitine [mitochondrion]. arachidonic acid transport into the mitochondria, encoded by Slc25a20.
- CoA + c20:4 carnitine => c20:4-coa + l-carnitine in the mitochondrion. arachidonic acid transport into the mitochondria, encoded by Cpt2.
- cervonyl coenzyme a + l-carnitine <=> CoA + cervonyl carnitine in the cytosol. carnitine C22:6 transferase, encoded by Cpt1c or Cpt1b or Cpt1a.
- cervonyl carnitine [cytosol] => cervonyl carnitine [mitochondrion]. C226 transport into the mitochondria, encoded by Slc25a20.
- CoA + cervonyl carnitine => l-carnitine + cervonyl coenzyme a in the mitochondrion. C226 transport into the mitochondria, encoded by Cpt2.
- FAD + cervonyl coenzyme a => FADH2 + (2E,4Z,7Z,10Z,13Z,16Z,19Z)-docosaheptaenoyl-coenzyme A in the mitochondrion. acyl-CoA dehydrogenase (n-3,C22:6), encoded by Acadvl.
- h2o + (2E,4Z,7Z,10Z,13Z,16Z,19Z)-docosaheptaenoyl-coenzyme A <=> 3(s)-hydroxy-docosa-7,10,13,16-all-cis-tetraenoyl-coa in the mitochondrion. 3-hydroxyacyl-CoA dehydratase (n-3,C22:6), encoded by Hadha.
- NAD+ + 3(s)-hydroxy-docosa-7,10,13,16-all-cis-tetraenoyl-coa => H+ + NADH + (7Z,10Z,13Z,16Z)-3-oxodocosatetraenoyl-CoA(4-) in the mitochondrion. 3-hydroxyacyl-CoA dehydrogenase (n-3,C22:6), encoded by Hadha.
- CoA + (7Z,10Z,13Z,16Z)-3-oxodocosatetraenoyl-CoA(4-) => acetyl-coa + timnodonyl coenzyme a in the mitochondrion. acetyl-CoA C-acyltransferase (n-3,C22:6), encoded by Acaa2 or Hadhb.
- h2o + cervonyl coenzyme a => CoA + H+ + cervonic acid, c22:6 n-3 in the mitochondrion. acyl-coenzyme A thioesterase (n-C22:6CoA), encoded by Acot7 or Acot11 or Acot13 or Acot12 or Them4.
- 10 h2o + 10 CoA + 10 NAD+ + 4 FAD + cervonyl coenzyme a => 11 acetyl-coa + 10 H+ + 10 NADH + 4 FADH2 in the mitochondrion. Beta Oxidation of Long Chain Fatty Acid, encoded by Acads or Acadm.
- FAD + cervonyl coenzyme a => FADH2 + 2,4,7,10,13,16,19-docosaheptenoyl coenzyme a in the mitochondrion. Fatty Acid Beta Oxidation (C22:6->C22:7), Mitochondrial, encoded by Acadvl.
- H+ + NADPH + 2,4,7,10,13,16,19-docosaheptenoyl coenzyme a => NADP+ + 3,7,10,13,16,19-docosahexenoyl coenzyme a in the mitochondrion. Fatty Acid Beta Oxidation (C22:7->C22:6), Mitochondrial, encoded by Decr1.
- 3,7,10,13,16,19-docosahexenoyl coenzyme a => (2E,7Z,10Z,13Z,16Z,19Z)-docosahexaenoyl-coenzyme A in the mitochondrion. Isomerization (C22:6), Mitochondrial, encoded by Eci1.
- h2o + CoA + NAD+ + (2E,7Z,10Z,13Z,16Z,19Z)-docosahexaenoyl-coenzyme A => acetyl-coa + H+ + NADH + (5Z,8Z,11Z,14Z,17Z)-icosapentaenoyl-CoA(4-) in the mitochondrion. Fatty Acid Beta Oxidation (C22:6->C20:5), Mitochondrial, encoded by Acadvl and Hadha and Hadhb.
- h2o + (5Z,8Z,11Z,14Z,17Z)-icosapentaenoyl-CoA(4-) => CoA + H+ + 5,8,11,14,17-eicosapentenoic acid in the mitochondrion. Hydrolysis of 5, 8, 11, 14, 17-Eicosapentenoylcoa to 5, 8, 11, 14, 17-Eicosapentenoic Acid, encoded by LOC100753522 or Acot7 or LOC100761464 or Acot13.
- h2o + CoA + NAD+ + FAD + (5Z,8Z,11Z,14Z,17Z)-icosapentaenoyl-CoA(4-) => acetyl-coa + H+ + NADH + FADH2 + (3z,6z,9z,12z,15z)-octadecapentaenoyl-coa (c18:5 fatty acyl-coa, derived from c20:5) in the mitochondrion. Fatty Acid Beta Oxidation (C20:5->C18:5), Mitochondrial, encoded by Acadvl and Hadha and Hadhb.
- l-carnitine + clupanodonyl coa <=> CoA + clupanodonyl carnitine in the cytosol. carnitine O-palmitoyltransferase, encoded by Cpt1c or Cpt1b or Cpt1a.
- clupanodonyl carnitine [cytosol] => clupanodonyl carnitine [mitochondrion]. transport into the mitochondria (carnitine), encoded by Slc25a20.
- CoA + clupanodonyl carnitine => l-carnitine + clupanodonyl coa in the mitochondrion. carnitine transferase, encoded by Cpt2.
- FAD + clupanodonyl coa => FADH2 + 2-trans-7,10,13,16,19-all-cis-docosahexaenoyl-coa in the mitochondrion. acyl-CoA dehydrogenase (n-3,C22:5), encoded by Acadvl.
- h2o + 2-trans-7,10,13,16,19-all-cis-docosahexaenoyl-coa <=> 3(s)-hydroxy-docosa-7,10,13,16,19-all-cis-pentaenoyl-coa in the mitochondrion. 3-hydroxyacyl-CoA dehydratase (n-3,C22:5), encoded by Hadha.
- NAD+ + 3(s)-hydroxy-docosa-7,10,13,16,19-all-cis-pentaenoyl-coa => H+ + NADH + 3-oxo-docosa-7,10,13,16,19-all-cis-pentaenoyl-coa in the mitochondrion. 3-hydroxyacyl-CoA dehydrogenase (n-3,C22:5), encoded by Hadha.
- CoA + 3-oxo-docosa-7,10,13,16,19-all-cis-pentaenoyl-coa => acetyl-coa + timnodonyl coenzyme a in the mitochondrion. acetyl-CoA C-acyltransferase (n-3,C22:5), encoded by Acaa2 or Hadhb.
- 10 h2o + 10 CoA + 10 NAD+ + 5 FAD + clupanodonyl coa => 11 acetyl-coa + 10 H+ + 10 NADH + 5 FADH2 in the mitochondrion. Enoyl Coenzyme A Hydratase, encoded by Hsd17b10 or Acadvl or Acadl or Acadm or Echs1 or Hadhb or Acaa2 or Acad9.
- l-carnitine + dihomo-gamma-linolenyl coenzyme a <=> CoA + O-dihomo-gamma-linolenyl-L-carnitine in the cytosol. carnitine O-palmitoyltransferase, encoded by Cpt1c or Cpt1b or Cpt1a.
- O-dihomo-gamma-linolenyl-L-carnitine [cytosol] => O-dihomo-gamma-linolenyl-L-carnitine [mitochondrion]. transport into the mitochondria (carnitine), encoded by Slc25a20.
- CoA + O-dihomo-gamma-linolenyl-L-carnitine => l-carnitine + dihomo-gamma-linolenyl coenzyme a in the mitochondrion. carnitine fatty-acyl transferase (Dihomo-gamma-linolenyl carnitine), encoded by Cpt2.
- h2o + CoA + NAD+ + FAD + dihomo-gamma-linolenyl coenzyme a => acetyl-coa + H+ + NADH + FADH2 + gamma-linolenoyl-coa in the mitochondrion. Beta oxidation of fatty acid, encoded by (Acadvl or Acadl) and Hadha and Hadhb.
- FAD + dihomo-gamma-linolenyl coenzyme a => FADH2 + (2E,8Z,11Z,14Z)-icosatetraenoyl-CoA(4-) in the mitochondrion. acyl-CoA dehydrogenase (n-6,C20:3), encoded by Acadl or Acadvl or Acad9.
- l-carnitine + 4,8 dimethylnonanoyl-coa <=> CoA + 4,8 dimethylnonanoyl carnitine in the cytosol. carnitine O-palmitoyltransferase, encoded by Cpt1c or Cpt1b or Cpt1a.
- l-carnitine + eicosatetranoyl coenzyme a <=> CoA + eicosatetranoyl carnitine in the cytosol. carnitine O-palmitoyltransferase, encoded by Cpt1c or Cpt1b or Cpt1a.
- eicosatetranoyl carnitine [cytosol] => eicosatetranoyl carnitine [mitochondrion]. transport into the mitochondria (carnitine), encoded by Slc25a20.
- CoA + eicosatetranoyl carnitine => l-carnitine + eicosatetranoyl coenzyme a in the mitochondrion. carnitine fatty-acyl transferase (eicosatetranoyl carnitine), encoded by Cpt2.
- FAD + eicosatetranoyl coenzyme a => FADH2 + eicosa-2e,8z,11z,14z,17z-pentaenoyl-coa in the mitochondrion. acyl-CoA dehydrogenase (n-3,C20:4), encoded by Acadvl.
- h2o + eicosa-2e,8z,11z,14z,17z-pentaenoyl-coa <=> 3(s)-hydroxy-all-cis-8,11,14,17-eicosatetraenoyl-coa in the mitochondrion. 3-hydroxyacyl-CoA dehydratase (n-3,C20:4), encoded by Hadha.

Subsystem: FATTY ACID METABOLISM